modelJoint_HS_ALL_c400 (opencobra/cobratoolbox): Capsular Polysaccharide Biosynthesis
Organism: Bacteroides thetaiotaomicron VPI-5482
19 reactions and 54 genes.

1. 2-aminoethylphosphonate:pyruvate aminotransferase (BT2AMEPHPAT)
   BT2ameph + BTpyr <-> BTala-L + BTpald  (cytosol)
   Genes: BT_1718

2. phosphoenolpyruvate mutase (BTPEPM)
   BTpep <-> BT3pop  (cytosol)
   Genes: BT_1720

3. phosphonopyruvate decarboxylase (BT3POPDC)
   BTh + BT3pop -> BTpald + BTco2  (cytosol)
   Genes: BT_1719

4. glucose-1-phosphate thymidylyltransferase (FPG1PTT)
   FPh + FPdttp + FPg1p -> FPppi + FPdtdpglu  (cytosol)
   Genes: FAEPRAA2165_03480

5. dTDPglucose 4,6-dehydratase (FPTDPGDH)
   FPdtdpglu -> FPh2o + FPdtdp4d6dg  (cytosol)
   Genes: FAEPRAA2165_03483

6. dTDP-4-dehydrorhamnose 3,5-epimerase (FPTDPDRE)
   FPdtdp4d6dg -> FPdtdp4d6dm  (cytosol)
   Genes: FAEPRAA2165_02978

7. dTDP-4-dehydrorhamnose reductase (FPTDPDRR)
   FPh + FPnadph + FPdtdp4d6dm -> FPnadp + FPdtdprmn  (cytosol)
   Genes: FAEPRAA2165_02430 or FAEPRAA2165_03481

8. Capsular polysaccharide synthesis (F. prausnitzii, putative) (FPCPSS_FP)
   FPudpg + FPudpacgal + FPudpgalfur + FPdtdprmn -> FPcps_fp  (cytosol)
   Genes: FAEPRAA2165_00979 and FAEPRAA2165_02449 and FAEPRAA2165_02448 and FAEPRAA2165_00988 and FAEPRAA2165_00975 and FAEPRAA2165_00974 and FAEPRAA2165_00986

9. 2-keto-3-deoxy-d-glycero-d-galacto-9-phosphonononic acid (KDN-9-P) synthase (BTACNAM9PL2)
   BTh2o + BTman6p + BTpep -> BTpi + BTkdnp  (cytosol)
   Genes: BT_1714

10. 2-keto-3deoxy-D-glycero-D-galactononic acid phosphohydrolase (BTKDNH)
   BTh2o + BTkdnp -> BTpi + BTkdn  (cytosol)
   Genes: BT_1713

11. CMP-3-deoxy-D-glycero-D-galacto-nonulosonic acid  (CMP-KDN) synthetase (BTCKDNS)
   BTctp + BTkdn -> BTppi + BTckdn  (cytosol)
   Genes: BT_1715

12. Capsular polysaccharide synthesis (B. thetaiotaomicron specific) (BTCPSS_BT)
   BT2ameph + BTckdn + BTgdpfuc + BTdtdprmn + BTuacmamu -> BTcps_bt  (cytosol)
   Genes: BT_0033 and BT_0378 and BT_0381 and BT_0382 and BT_0391 and BT_0394 and BT_0598 and BT_1343 and BT_1346 and BT_1355 and BT_1644 and BT_1653 and BT_1708 and BT_1722 and BT_2872

13. Capsule polysaccharide (B.thetaiotaomicron specific) export (BTCPS_BT_ABC)
   BTh2o [cytosol] + BTatp [cytosol] + BTcps_bt [cytosol] -> BTh [cytosol] + BTpi [cytosol] + BTadp [cytosol] + BTcps_bt [extracellular space]
   Genes: BT_0057 and BT_0398 and BT_0481 and BT_0613 and BT_1356 and BT_2863

14. glucose-1-phosphate thymidylyltransferase (BTG1PTT)
   BTh + BTdttp + BTg1p -> BTppi + BTdtdpglu  (cytosol)
   Genes: BT_0463 or BT_2017

15. dTDPglucose 4,6-dehydratase (BTTDPGDH)
   BTdtdpglu -> BTh2o + BTdtdp4d6dg  (cytosol)
   Genes: BT_0466 or BT_1350 or BT_2016 or BT_2880

16. dTDP-4-dehydrorhamnose 3,5-epimerase (BTTDPDRE)
   BTdtdp4d6dg -> BTdtdp4d6dm  (cytosol)
   Genes: BT_0464 or BT_0828 or BT_1349 or BT_1338

17. dTDP-4-dehydrorhamnose reductase (BTTDPDRR)
   BTh + BTnadph + BTdtdp4d6dm -> BTnadp + BTdtdprmn  (cytosol)
   Genes: BT_0725 or BT_0465 or BT_1730

18. UDP-N-acetyl-D-mannosamine oxidoreductase (BTUACMAMO)
   BTh2o + 2 BTnad + BTuacmam -> 3 BTh + 2 BTnadh + BTuacmamu  (cytosol)
   Genes: BT_0602

19. UDP-D-glucuronate decarboxylase (BTUDPGLDC)
   BTh + BTudpglcur -> BTco2 + BTudpxyl  (cytosol)
   Genes: BT_1059